De Novo Triacylglycerol Biosynthesis TG(a-25:0/13:0/a-17:0) (SMP0106990, PW108031)

Organism: Rattus norvegicus
Category: Metabolic

Summary:
A triglyceride (TG, triacylglycerol, TAG, or triacylglyceride) is an ester derived from glycerol and three fatty acids. Triglycerides are the main constituents of body fat in humans and other animals, as well as vegetable fat. They are also present in the blood to enable the bidirectional transference of adipose fat and blood glucose from the liver, and are a major component of human skin oils (Wikipedia). De novo biosynthesis of triglycerides is also known as the phosphatidic acid pathway, and it is mainly associated with the liver and adipose tissue. All membrane-localized enzymes are coloured dark green in the image. First, dihydroxyacetone phosphate (or glycerone phosphate) from glycolysis is used by the cytosolic enzyme glycerol-3-phosphate dehydrogenase [NAD(+)] to synthesize sn-glycerol 3-phosphate. Second, the mitochondrial outer membrane enzyme glycerol-3-phosphate acyltransferase esterifies an acyl-group to the sn-1 position of sn-glycerol 3-phosphate to form 1-acyl-sn-glycerol 3-phosphate (lysophosphatidic acid or LPA). The next three steps are localized to the endoplasmic reticulum membrane. The enzyme 1-acyl-sn-glycerol-3-phosphate acyltransferase converts LPA into phosphatidic acid (1,2-diacyl-sn-glycerol 3-phosphate) by esterifying an acyl-group to the sn-2 position of the glycerol backbone. Next, magnesium-dependent phosphatidate phosphatase catalyzes the conversion of phosphatidic acid into diacylglycerol. Last, the enzyme diacylglycerol O-acyltransferase synthesizes triacylglycerol from diacylglycerol and a fatty acyl-CoA.

Reactions and transport:
1. NADH + Dihydroxyacetone phosphate + Hydrogen Ion => NAD + Glycerol 3-phosphate; catalyst: Glycerol-3-phosphate dehydrogenase [NAD(+)], cytoplasmic (Gpd1l)
2. Anteisopentacosanoyl-CoA + Glycerol 3-phosphate => Coenzyme A + LPA(a-25:0/0:0); catalyst: Glycerol-3-phosphate acyltransferase 2, mitochondrial (Gpat2)
3. Transport: LPA(a-25:0/0:0) [Mitochondrial Outer Membrane] => LPA(a-25:0/0:0) [Endoplasmic Reticulum Membrane]
4. LPA(a-25:0/0:0) + Tridecanoyl-CoA => Coenzyme A + PA(a-25:0/13:0); catalyst: 1-acylglycerol-3-phosphate O-acyltransferase 1
5. PA(a-25:0/13:0) + Water => DG(a-25:0/13:0/0:0) + Phosphate; catalyst: Lipin 2
6. Anteisoheptadecanoyl-CoA + DG(a-25:0/13:0/0:0) => Coenzyme A + TG(a-25:0/13:0/a-17:0); catalyst: Diacylglycerol O-acyltransferase (Dgat1)

Linked pathways:
Glycolysis via Dihydroxyacetone phosphate

Proteins:
Glycerol-3-phosphate dehydrogenase [NAD(+)] (Gpd1l, D3ZAP9); Glycerol-3-phosphate acyltransferase 2, mitochondrial (Gpat2, D3ZI76); 1-acylglycerol-3-phosphate O-acyltransferase 1; Lipin 2; Diacylglycerol O-acyltransferase 1 (Dgat1, Q9ERM3)

Metabolites:
Anteisoheptadecanoyl-CoA; Anteisopentacosanoyl-CoA; Coenzyme A; DG(a-25:0/13:0/0:0); Dihydroxyacetone phosphate; Glycerol 3-phosphate; Hydrogen Ion; LPA(a-25:0/0:0); NAD; NADH; PA(a-25:0/13:0); Phosphate; TG(a-25:0/13:0/a-17:0); Tridecanoyl-CoA; Water